One subsystem of S19_minglc_871_04-11-2021 (andreas-wagner-uzh/community-assembly-2022), a genome-scale metabolic model of an organism or community that the file does not name: 775 reactions (part 2 of 3).
The model file names no subsystems; reactions are grouped by the subsystem or pathway that their identifiers have in BiGG, VMH, KEGG or MetaCyc, so a group may be only a fragment of its pathway.

269. ijo1366_T_ECOLI_1744_FECRMtonex
   H+ [periplasm] + fecrm [extracellular space] -> H+ [cytosol] + fecrm [periplasm]

270. ijo1366_T_ECOLI_1556_FECRMabcpp
   H2O [cytosol] + ATP [cytosol] + fecrm [periplasm] -> ADP [cytosol] + Phosphate [cytosol] + H+ [cytosol] + fecrm [cytosol]

271. ijo1366_T_ECOLI_1505_ARBTNtpp
   H+ [periplasm] + Aerobactin minus Fe3 [cytosol] -> H+ [cytosol] + arbtn [periplasm]

272. ijo1366_T_ECOLI_1506_ARBTNtex
   H+ [periplasm] + arbtn [periplasm] -> H+ [cytosol] + arbtn [extracellular space]

273. ijo1366_T_ECOLI_1769_G3PEtex
   g3pe [extracellular space] <-> Glycerophosphoethanolamine [periplasm]

274. ijo1366_T_ECOLI_1560_G3PEabcpp
   H2O [cytosol] + ATP [cytosol] + Glycerophosphoethanolamine [periplasm] -> ADP [cytosol] + Phosphate [cytosol] + H+ [cytosol] + g3pe [cytosol]

275. ijo1366_T_ECOLI_2012_PPTtex
   ppt [extracellular space] <-> ppt [periplasm]

276. ijo1366_T_ECOLI_2073_XYLUtex
   xylu-L [extracellular space] <-> xylu-L [periplasm]

277. ijo1366_T_ECOLI_1895_XYLUt2pp
   H+ [periplasm] + xylu-L [periplasm] -> H+ [cytosol] + xylu-L [cytosol]

278. ijo1366_T_ECOLI_1754_FRUtex
   fru [extracellular space] <-> fru [periplasm]

279. ijo1366_T_ECOLI_1755_FRUptspp
   Phosphoenolpyruvate [cytosol] + fru [periplasm] -> Pyruvate [cytosol] + f1p [cytosol]

280. ijo1366_T_ECOLI_1756_FRUpts2pp
   Phosphoenolpyruvate [cytosol] + fru [periplasm] -> Pyruvate [cytosol] + D-fructose-6-phosphate [cytosol]

281. ijo1366_T_ECOLI_1721_FEENTERtpp
   H+ [periplasm] + Enterochelin [cytosol] -> H+ [cytosol] + enter [periplasm]

282. ijo1366_T_ECOLI_1722_FEENTERtex
   H+ [periplasm] + enter [periplasm] -> H+ [cytosol] + enter [extracellular space]

283. ijo1366_T_ECOLI_1621_PGP160abcpp
   H2O [cytosol] + ATP [cytosol] + Phosphatidylglycerophosphate (dihexadecanoyl, n-C16:0) [cytosol] -> ADP [cytosol] + Phosphate [cytosol] + H+ [cytosol] + pgp160 [periplasm]

284. ijo1366_T_ECOLI_1897_H2tex
   h2 [extracellular space] <-> h2 [periplasm]

285. ijo1366_T_ECOLI_1898_H2tpp
   h2 [periplasm] <-> H2 [cytosol]

286. ijo1366_ECOLI_1421_HYD3pp_nottransport
   2 H+ [cytosol] + H2 [cytosol] + 2dmmq8 [cytosol] -> 2-Demethylmenaquinol 8 [cytosol] + 2 H+ [periplasm]

287. ijo1366_ECOLI_1424_TMAOR2pp_nottransport
   2-Demethylmenaquinol 8 [cytosol] + H+ [periplasm] + tmao [periplasm] -> H2O [periplasm] + tma [periplasm] + 2dmmq8 [cytosol]

288. ijo1366_ECOLI_1422_NADH18pp_nottransport
   NADH [cytosol] + 4 H+ [cytosol] + 2dmmq8 [cytosol] -> 2-Demethylmenaquinol 8 [cytosol] + NAD [cytosol] + 3 H+ [periplasm]

289. ijo1366_ECOLI_1423_DMSOR2pp_nottransport
   2-Demethylmenaquinol 8 [cytosol] + DMSO [periplasm] -> H2O [periplasm] + Methyl sulfide [periplasm] + 2dmmq8 [cytosol]

290. ijo1366_T_ECOLI_1986_NO3tex
   no3 [extracellular space] <-> Nitrate [periplasm]

291. ijo1366_T_ECOLI_2041_THYMtex
   thym [extracellular space] <-> thym [periplasm]

292. ijo1366_ECOLI_1580_LIPAabcpp_nottransport
   H2O [cytosol] + ATP [cytosol] + lipa [cytosol] -> ADP [cytosol] + Phosphate [cytosol] + H+ [cytosol] + lipa [periplasm]

293. ECOLI_1932_LIPAtex_nottransport
   lipa [periplasm] -> lipa [extracellular space]

294. Lipid A transport via ABC system (periplasm to extracellular)
   H2O [cytosol] + ATP [cytosol] + lipa [periplasm] -> ADP [cytosol] + Phosphate [cytosol] + H+ [cytosol] + lipa [extracellular space]

295. ijo1366_T_ECOLI_1728_F6Ptex
   f6p [extracellular space] <-> f6p [periplasm]

296. ijo1366_T_ECOLI_1729_F6Pt6_2pp
   2 Phosphate [cytosol] + f6p [periplasm] -> 2 Phosphate [periplasm] + D-fructose-6-phosphate [cytosol]

297. ijo1366_T_ECOLI_1609_PE180abcpp
   H2O [cytosol] + ATP [cytosol] + Phosphatidylethanolamine (dioctadecanoyl, n-C18:0) [cytosol] -> ADP [cytosol] + Phosphate [cytosol] + H+ [cytosol] + pe180 [periplasm]

298. ijo1366_ECOLI_1474_ATPS4rpp_nottransport
   ADP [cytosol] + Phosphate [cytosol] + 4 H+ [periplasm] <-> H2O [cytosol] + ATP [cytosol] + 3 H+ [cytosol]

299. ijo1366_T_ECOLI_1914_ILEtex
   ile-L [extracellular space] <-> ile-L [periplasm]

300. ijo1366_T_ECOLI_1844_ILEt2rpp
   H+ [periplasm] + ile-L [periplasm] <-> H+ [cytosol] + L-Isoleucine [cytosol]

301. ijo1366_T_ECOLI_1574_ILEabcpp
   H2O [cytosol] + ATP [cytosol] + ile-L [periplasm] -> ADP [cytosol] + Phosphate [cytosol] + H+ [cytosol] + L-Isoleucine [cytosol]

302. ijo1366_T_ECOLI_1954_MG2tex
   mg2 [extracellular space] <-> mg2 [periplasm]

303. ijo1366_T_ECOLI_1362_MG2t3_2pp
   2 H+ [cytosol] + mg2 [periplasm] <-> 2 H+ [periplasm] + Mg [cytosol]

304. ijo1366_T_ECOLI_1955_MG2tpp
   mg2 [periplasm] -> Mg [cytosol]

305. ijo1366_T_ECOLI_1591_MG2uabcpp
   H2O [cytosol] + ATP [cytosol] + mg2 [periplasm] -> ADP [cytosol] + Phosphate [cytosol] + H+ [cytosol] + Mg [cytosol]

306. ijo1366_T_ECOLI_1654_CGLYtex
   cgly [extracellular space] <-> cgly [periplasm]

307. ijo1366_T_ECOLI_1527_CGLYabcpp
   H2O [cytosol] + ATP [cytosol] + cgly [periplasm] -> ADP [cytosol] + Phosphate [cytosol] + H+ [cytosol] + cgly [cytosol]

308. ijo1366_T_ECOLI_1916_INDOLEtex
   indole [extracellular space] <-> indole [periplasm]

309. ijo1366_T_ECOLI_1845_INDOLEt2rpp
   H+ [periplasm] + indole [periplasm] <-> H+ [cytosol] + indole [cytosol]

310. ijo1366_T_ECOLI_1837_INDOLEt2pp
   H+ [cytosol] + indole [cytosol] -> H+ [periplasm] + indole [periplasm]

311. ijo1366_T_ECOLI_1469_ADNtex
   adn [extracellular space] <-> adn [periplasm]

312. ijo1366_T_ECOLI_1471_ADNt2rpp
   H+ [periplasm] + adn [periplasm] <-> H+ [cytosol] + adn [cytosol]

313. ijo1366_T_ECOLI_1470_ADNt2pp
   H+ [periplasm] + adn [periplasm] -> H+ [cytosol] + adn [cytosol]

314. ijo1366_T_ECOLI_1384_12DGR160tipp
   12dgr160 [periplasm] -> 1,2-Diacyl-sn-glycerol (dihexadecanoyl, n-C16:0) [cytosol]

315. ijo1366_T_ECOLI_1991_O2tpp
   O2 [periplasm] <-> O2 [cytosol]

316. ijo1366_T_ECOLI_1966_N2Otex
   n2o [extracellular space] <-> n2o [periplasm]

317. ijo1366_T_ECOLI_1967_N2Otpp
   n2o [periplasm] <-> n2o [cytosol]

318. ijo1366_T_ECOLI_1934_LYXtex
   lyx-L [extracellular space] <-> lyx-L [periplasm]

319. ijo1366_T_ECOLI_1857_LYXt2pp
   H+ [periplasm] + lyx-L [periplasm] -> H+ [cytosol] + lyx-L [cytosol]

320. ijo1366_T_ECOLI_1435_HCINNMtex
   3hcinnm [extracellular space] <-> 3hcinnm [periplasm]

321. ijo1366_T_ECOLI_1436_HCINNMt2rpp
   3hcinnm [periplasm] + H+ [periplasm] <-> 3-hydroxycinnamic acid [cytosol] + H+ [cytosol]

322. ijo1366_T_ECOLI_1466_ACSERtex
   acser [extracellular space] <-> acser [periplasm]

323. ijo1366_T_ECOLI_1443_4HOXPACDtex
   4hoxpacd [extracellular space] <-> 4hoxpacd [periplasm]

324. ijo1366_T_ECOLI_1429_2AGPA141tipp
   2tdec7eg3p [periplasm] -> 2-tetradec-7-enoyl-sn-glycerol 3-phosphate [cytosol]

325. ijo1366_T_ECOLI_1417_2AGPG181tipp
   2agpg181 [periplasm] -> 2-Acyl-sn-glycero-3-phosphoglycerol (n-C18:1) [cytosol]

326. ijo1366_T_ECOLI_1660_CMPtex
   cmp [extracellular space] <-> cmp [periplasm]

327. ijo1366_T_ECOLI_2026_SO2tex
   so2 [extracellular space] <-> so2 [periplasm]

328. ijo1366_T_ECOLI_2027_SO2tpp
   so2 [periplasm] <-> so2 [cytosol]

329. ijo1366_T_ECOLI_2040_THRPtex
   thrp [extracellular space] <-> thrp [periplasm]

330. ijo1366_T_ECOLI_1759_FRUURtex
   fruur [extracellular space] <-> fruur [periplasm]

331. ijo1366_T_ECOLI_1760_FRUURt2rpp
   H+ [periplasm] + fruur [periplasm] <-> H+ [cytosol] + fruur [cytosol]

332. ijo1366_T_ECOLI_2053_TYRPtex
   tyrp [extracellular space] <-> tyrp [periplasm]

333. ijo1366_T_ECOLI_1599_PA141abcpp
   H2O [cytosol] + ATP [cytosol] + 1,2-ditetradec-7-enoyl-sn-glycerol 3-phosphate [cytosol] -> ADP [cytosol] + Phosphate [cytosol] + H+ [cytosol] + pa141 [periplasm]

334. ijo1366_T_ECOLI_2035_TARTRtex
   tartr-L [extracellular space] <-> tartr-L [periplasm]

335. ijo1366_T_ECOLI_1577_K2L4Aabcpp
   H2O [cytosol] + ATP [cytosol] + kdo2lipid4 [cytosol] -> ADP [cytosol] + Phosphate [cytosol] + H+ [cytosol] + kdo2lipid4 [periplasm]

336. T_ECOLI_1922_K2L4Atex
   kdo2lipid4 [periplasm] -> kdo2-lipid iva [extracellular space]

337. KDO(2)-lipid IV A transport via ABC system (periplasm to extracellular)
   H2O [cytosol] + ATP [cytosol] + kdo2lipid4 [periplasm] -> ADP [cytosol] + Phosphate [cytosol] + H+ [cytosol] + kdo2-lipid iva [extracellular space]

338. ijo1366_T_ECOLI_1705_DINStex
   din [extracellular space] <-> din [periplasm]

339. ijo1366_T_ECOLI_1706_DINSt2pp
   H+ [periplasm] + din [periplasm] -> H+ [cytosol] + Deoxyinosine [cytosol]

340. ijo1366_T_ECOLI_1427_2AGPA181tipp
   2odec11eg3p [periplasm] -> 2-octadec-11-enoyl-sn-glycerol 3-phosphate [cytosol]

341. ijo1366_T_ECOLI_1964_MSO3tex
   mso3 [extracellular space] <-> mso3 [periplasm]

342. ijo1366_T_ECOLI_1593_MSO3abcpp
   H2O [cytosol] + ATP [cytosol] + mso3 [periplasm] -> ADP [cytosol] + Phosphate [cytosol] + H+ [cytosol] + mso3 [cytosol]

343. ijo1366_T_ECOLI_1430_2AGPA140tipp
   2tdecg3p [periplasm] -> 2-tetradecanoyl-sn-glycerol 3-phosphate [cytosol]

344. ijo1366_T_ECOLI_1925_3PEPTtex
   LalaDgluMdap [extracellular space] <-> LalaDgluMdap [periplasm]

345. ijo1366_ECOLI_1926_3PEPTabcpp_nottransport
   H2O [cytosol] + ATP [cytosol] + LalaDgluMdap [periplasm] -> ADP [cytosol] + Phosphate [cytosol] + H+ [cytosol] + L-alanine-D-glutamate-meso-2,6-diaminoheptanedioate [cytosol]

346. ijo1366_T_ECOLI_1781_GALCTNtex
   galctn-D [extracellular space] <-> galctn-D [periplasm]

347. ijo1366_T_ECOLI_1782_GALCTNt2pp
   H+ [periplasm] + galctn-D [periplasm] -> H+ [cytosol] + galctn-D [cytosol]

348. ijo1366_T_ECOLI_1700_DGSNtex
   dgsn [extracellular space] <-> Deoxyguanosine [periplasm]

349. ijo1366_T_ECOLI_1701_DGSNt2pp
   H+ [periplasm] + Deoxyguanosine [periplasm] -> H+ [cytosol] + Deoxyguanosine [cytosol]

350. ijo1366_T_ECOLI_1906_HDCEAtexi
   hdcea [extracellular space] -> hdcea [periplasm]

351. ijo1366_ECOLI_1532_FACOAL161t2pp_nottransport
   ATP [cytosol] + CoA [cytosol] + H+ [periplasm] + hdcea [periplasm] -> PPi [cytosol] + AMP [cytosol] + H+ [cytosol] + Hexadecenoyl-CoA (n-C16:1CoA) [cytosol]

352. ijo1366_T_ECOLI_1418_2AGPA120tipp
   2ddecg3p [periplasm] -> 2-dodecanoyl-sn-glycerol 3-phosphate [cytosol]

353. ijo1366_T_ECOLI_1838_Htex
   h [extracellular space] <-> H+ [periplasm]

354. ijo1366_T_ECOLI_1416_2AGPG180tipp
   2agpg180 [periplasm] -> 2-Acyl-sn-glycero-3-phosphoglycerol (n-C18:0) [cytosol]

355. ijo1366_T_ECOLI_1901_H2Otpp
   H2O [periplasm] <-> H2O [cytosol]

356. T_ECOLI_1374_MPTG
   2 uaagmda [cytosol] -> 2 H+ [cytosol] + 2 C03543 [cytosol] + murein5p5p [periplasm]

357. ECOLI_1965_MPTG2_nottransport
   uaagmda [cytosol] + murein5p5p [periplasm] -> H+ [cytosol] + C03543 [cytosol] + murein5p5p5p [periplasm]

358. Murein polymerizing transglycosylase 2 (three linked units)
   uaagmda [cytosol] + murein5p5p [periplasm] -> H+ [cytosol] + udcpdp [cytosol] + murein5p5p5p [periplasm]

359. ijo1366_T_ECOLI_1802_GLCRtex
   glcr [extracellular space] <-> glcr [periplasm]

360. ijo1366_T_ECOLI_1803_GLCRt2rpp
   H+ [periplasm] + glcr [periplasm] <-> H+ [cytosol] + glcr [cytosol]

361. ijo1366_T_ECOLI_1472_ADOCBLtonex
   H+ [periplasm] + adocbl [extracellular space] -> H+ [cytosol] + adocbl [periplasm]

362. ijo1366_T_ECOLI_1473_ADOCBLabcpp
   H2O [cytosol] + ATP [cytosol] + adocbl [periplasm] -> ADP [cytosol] + Phosphate [cytosol] + H+ [cytosol] + adocbl [cytosol]

363. ijo1366_T_ECOLI_1385_12DGR161tipp
   12dgr161 [periplasm] -> 1,2-Diacyl-sn-glycerol (dihexadec-9-enoyl, n-C16:1) [cytosol]

364. ECOLI_1719_ECA4COLIPAtex_nottransport
   eca4colipa [periplasm] -> eca4colipa [extracellular space]

365. ijo1366_T_ECOLI_1610_PE181abcpp
   H2O [cytosol] + ATP [cytosol] + Phosphatidylethanolamine (dioctadec-11-enoyl, n-C18:1) [cytosol] -> ADP [cytosol] + Phosphate [cytosol] + H+ [cytosol] + pe181 [periplasm]

366. ijo1366_T_ECOLI_2017_PTRCtex
   ptrc [extracellular space] <-> ptrc [periplasm]

367. ijo1366_T_ECOLI_1629_PTRCabcpp
   H2O [cytosol] + ATP [cytosol] + ptrc [periplasm] -> ADP [cytosol] + Phosphate [cytosol] + H+ [cytosol] + Putrescine [cytosol]

368. ijo1366_T_ECOLI_1873_PTRCt2pp
   H+ [periplasm] + ptrc [periplasm] -> H+ [cytosol] + Putrescine [cytosol]

369. ijo1366_T_ECOLI_1428_2AGPA180tipp
   2odecg3p [periplasm] -> 2-octadecanoyl-sn-glycerol 3-phosphate [cytosol]

370. ijo1366_T_ECOLI_1618_PGP120abcpp
   H2O [cytosol] + ATP [cytosol] + Phosphatidylglycerophosphate (didodecanoyl, n-C12:0) [cytosol] -> ADP [cytosol] + Phosphate [cytosol] + H+ [cytosol] + pgp120 [periplasm]

371. ijo1366_T_ECOLI_1439_3UMPtex
   3ump [extracellular space] <-> 3ump [periplasm]

372. ijo1366_T_ECOLI_1820_GLYCtpp
   glyc [cytosol] <-> glyc [periplasm]

373. ijo1366_T_ECOLI_1821_GLYCtex
   glyc [extracellular space] <-> glyc [periplasm]

374. ijo1366_T_ECOLI_1900_H2Otex
   h2o [extracellular space] <-> H2O [periplasm]

375. ijo1366_T_ECOLI_1382_12DGR140tipp
   12dgr140 [periplasm] -> 1,2-Diacyl-sn-glycerol (ditetradecanoyl, n-C14:0) [cytosol]

376. ijo1366_T_ECOLI_1745_FEENTERtonex
   H+ [periplasm] + feenter [extracellular space] -> H+ [cytosol] + feenter [periplasm]

377. ijo1366_T_ECOLI_1557_FEENTERabcpp
   H2O [cytosol] + ATP [cytosol] + feenter [periplasm] -> ADP [cytosol] + Phosphate [cytosol] + H+ [cytosol] + feenter [cytosol]

378. T_ECOLI_1742_FECRMUtpp
   H+ [periplasm] + fecrm-un [cytosol] -> H+ [cytosol] + fecrm-un [periplasm]

379. T_ECOLI_1743_FECRMUtex
   H+ [periplasm] + fecrm-un [periplasm] -> H+ [cytosol] + fecrm-un [extracellular space]

380. Ferrichrome (minus Fe) secretion (to extracellular)
   H+ [periplasm] + fecrm-un [periplasm] -> H+ [cytosol] + fecrm-un [extracellular space]

381. ijo1366_T_ECOLI_2066_URItex
   uri [extracellular space] <-> uri [periplasm]

382. ijo1366_T_ECOLI_1889_URIt2pp
   H+ [periplasm] + uri [periplasm] -> H+ [cytosol] + uri [cytosol]

383. ijo1366_T_ECOLI_1890_URIt2rpp
   H+ [periplasm] + uri [periplasm] <-> H+ [cytosol] + uri [cytosol]

384. ijo1366_T_ECOLI_1407_2AGPE160tipp
   2agpe160 [periplasm] -> 2-Acyl-sn-glycero-3-phosphoethanolamine (n-C16:0) [cytosol]

385. ijo1366_T_ECOLI_1675_CSNtex
   csn [extracellular space] <-> csn [periplasm]

386. ijo1366_T_ECOLI_1676_CSNt2pp
   H+ [periplasm] + csn [periplasm] -> H+ [cytosol] + csn [cytosol]

387. ijo1366_T_ECOLI_1778_GAL1Ptex
   gal1p [extracellular space] <-> gal1p [periplasm]

388. ijo1366_T_ECOLI_1937_MALTtexi
   malt [extracellular space] -> Maltose [periplasm]

389. ijo1366_T_ECOLI_1582_MALTabcpp
   H2O [cytosol] + ATP [cytosol] + Maltose [periplasm] -> ADP [cytosol] + Phosphate [cytosol] + H+ [cytosol] + Maltose [cytosol]

390. ijo1366_T_ECOLI_1691_DADNtex
   dad-2 [extracellular space] <-> dad-2 [periplasm]

391. ijo1366_T_ECOLI_1692_DADNt2pp
   H+ [periplasm] + dad-2 [periplasm] -> H+ [cytosol] + dad-2 [cytosol]

392. ijo1366_T_ECOLI_2025_SKMtex
   skm [extracellular space] <-> skm [periplasm]

393. ijo1366_T_ECOLI_1878_SKMt2pp
   H+ [periplasm] + skm [periplasm] -> H+ [cytosol] + skm [cytosol]

394. ijo1366_T_ECOLI_1608_PE161abcpp
   H2O [cytosol] + ATP [cytosol] + Phosphatidylethanolamine (dihexadec-9enoyl, n-C16:1) [cytosol] -> ADP [cytosol] + Phosphate [cytosol] + H+ [cytosol] + pe161 [periplasm]

395. ijo1366_T_ECOLI_1702_DHAtex
   dha [extracellular space] <-> dha [periplasm]

396. ijo1366_T_ECOLI_1703_DHAtpp
   dha [periplasm] <-> dha [cytosol]

397. ijo1366_T_ECOLI_1913_IDONtex
   idon-L [extracellular space] <-> idon-L [periplasm]

398. ijo1366_T_ECOLI_1843_IDONt2rpp
   H+ [periplasm] + idon-L [periplasm] <-> H+ [cytosol] + idon-L [cytosol]

399. ijo1366_T_ECOLI_1704_DIMPtex
   dimp [extracellular space] <-> dimp [periplasm]

400. ijo1366_T_ECOLI_1950_METDtex
   met-D [extracellular space] <-> met-D [periplasm]

401. ijo1366_T_ECOLI_1587_METDabcpp
   H2O [cytosol] + ATP [cytosol] + met-D [periplasm] -> ADP [cytosol] + Phosphate [cytosol] + H+ [cytosol] + met-D [cytosol]

402. ijo1366_ECOLI_2060_ULA4Ntppi_nottransport
   Undecaprenyl phosphate-4-amino-4-deoxy-L-arabinose [cytosol] -> uLa4n [periplasm]

403. ijo1366_T_ECOLI_2044_TMAOtex
   tmao [extracellular space] <-> tmao [periplasm]

404. ijo1366_T_ECOLI_1977_NH4tpp
   nh4 [periplasm] <-> NH3 [cytosol]

405. ijo1366_T_ECOLI_1511_ASCBtex
   ascb-L [extracellular space] <-> ascb-L [periplasm]

406. ijo1366_T_ECOLI_1512_ASCBptspp
   ascb-L [periplasm] + Phosphoenolpyruvate [cytosol] -> Pyruvate [cytosol] + L-ascorbate-6-phosphate [cytosol]

407. ijo1366_T_ECOLI_1415_2AGPG161tipp
   2agpg161 [periplasm] -> 2-Acyl-sn-glycero-3-phosphoglycerol (n-C16:1) [cytosol]

408. ijo1366_T_ECOLI_2029_SO4tex
   so4 [extracellular space] <-> so4 [periplasm]

409. ijo1366_T_ECOLI_1631_SULabcpp
   H2O [cytosol] + ATP [cytosol] + so4 [periplasm] -> ADP [cytosol] + Phosphate [cytosol] + Sulfate [cytosol] + H+ [cytosol]

410. Sulfate transport in via proton symport (periplasm to cytoplasm)
   so4 [periplasm] + H+ [periplasm] -> Sulfate [cytosol] + H+ [cytosol]

411. ijo1366_T_ECOLI_2056_UDPACGALtex
   udpacgal [extracellular space] <-> udpacgal [periplasm]

412. ijo1366_T_ECOLI_1994_OCDCEAtexi
   ocdcea [extracellular space] -> ocdcea [periplasm]

413. ijo1366_ECOLI_1535_FACOAL181t2pp_nottransport
   ATP [cytosol] + CoA [cytosol] + H+ [periplasm] + ocdcea [periplasm] -> PPi [cytosol] + AMP [cytosol] + H+ [cytosol] + Octadecenoyl-CoA (n-C18:1CoA) [cytosol]

414. ijo1366_T_ECOLI_1794_GDPtex
   gdp [extracellular space] <-> gdp [periplasm]

415. ijo1366_ECOLI_1540_COLIPAabcpp_nottransport
   H2O [cytosol] + ATP [cytosol] + Core oligosaccharide lipid A [cytosol] -> ADP [cytosol] + Phosphate [cytosol] + H+ [cytosol] + colipa [periplasm]

416. ECOLI_1666_COLIPAtex_nottransport
   colipa [periplasm] -> colipa [extracellular space]

417. Core oligosaccharide lipid A transport via ABC system (periplasm to extracellular)
   H2O [cytosol] + ATP [cytosol] + colipa [periplasm] -> ADP [cytosol] + Phosphate [cytosol] + H+ [cytosol] + colipa [extracellular space]

418. ijo1366_T_ECOLI_1933_LYStex
   lys-L [extracellular space] <-> lys-L [periplasm]

419. ijo1366_T_ECOLI_1856_LYSt2pp
   lys-L [periplasm] + H+ [periplasm] -> L-Lysine [cytosol] + H+ [cytosol]

420. ijo1366_T_ECOLI_1855_LYSt3pp
   L-Lysine [cytosol] + H+ [periplasm] -> lys-L [periplasm] + H+ [cytosol]

421. ijo1366_T_ECOLI_1394_CADVtpp
   lys-L [periplasm] + H+ [periplasm] + 15dap [cytosol] -> L-Lysine [cytosol] + H+ [cytosol] + 15dap [periplasm]

422. ijo1366_T_ECOLI_1395_DAPtex
   15dap [extracellular space] <-> 15dap [periplasm]

423. ijo1366_T_ECOLI_1581_LYSabcpp
   H2O [cytosol] + ATP [cytosol] + lys-L [periplasm] -> ADP [cytosol] + Phosphate [cytosol] + L-Lysine [cytosol] + H+ [cytosol]

424. ijo1366_T_ECOLI_1397_23CCMPtex
   23ccmp [extracellular space] <-> 23ccmp [periplasm]

425. ijo1366_T_ECOLI_1708_DMSOtex
   dmso [extracellular space] <-> DMSO [periplasm]

426. ijo1366_T_ECOLI_1513_ASNtex
   asn-L [extracellular space] <-> asn-L [periplasm]

427. ijo1366_T_ECOLI_1514_ASNabcpp
   H2O [cytosol] + ATP [cytosol] + asn-L [periplasm] -> ADP [cytosol] + Phosphate [cytosol] + H+ [cytosol] + L-Asparagine [cytosol]

428. ijo1366_T_ECOLI_1515_ASNt2rpp
   H+ [periplasm] + asn-L [periplasm] <-> H+ [cytosol] + L-Asparagine [cytosol]

429. ijo1366_T_ECOLI_1833_GTPtex
   gtp [extracellular space] <-> gtp [periplasm]

430. ijo1366_T_ECOLI_1710_DOPAtex
   dopa [extracellular space] <-> dopa [periplasm]

431. ijo1366_T_ECOLI_1796_GLCtex
   glc-D [extracellular space] <-> glc-D [periplasm]

432. ijo1366_T_ECOLI_1797_GLCt2pp
   glc-D [periplasm] + H+ [periplasm] -> D-Glucose [cytosol] + H+ [cytosol]

433. ijo1366_T_ECOLI_1799_GLCptspp
   glc-D [periplasm] + Phosphoenolpyruvate [cytosol] -> Pyruvate [cytosol] + D-glucose-6-phosphate [cytosol]

434. ijo1366_T_ECOLI_1565_GLCabcpp
   H2O [cytosol] + ATP [cytosol] + glc-D [periplasm] -> ADP [cytosol] + Phosphate [cytosol] + D-Glucose [cytosol] + H+ [cytosol]

435. ijo1366_T_ECOLI_1396_23CAMPtex
   23camp [extracellular space] <-> 23camp [periplasm]

436. ijo1366_T_ECOLI_1822_GLYC2Ptex
   glyc2p [extracellular space] <-> glyc2p [periplasm]

437. Sn-Glycerol 2-phosphate transport via ABC system (periplasm)
   H2O [cytosol] + ATP [cytosol] + glyc2p [periplasm] -> ADP [cytosol] + Phosphate [cytosol] + H+ [cytosol] + Glycerol 2-phosphate; C02979 [cytosol]

438. ijo1366_T_ECOLI_1434_3GMPtex
   3gmp [extracellular space] <-> 3gmp [periplasm]

439. ijo1366_T_ECOLI_1664_COBALT2tex
   cobalt2 [extracellular space] <-> cobalt2 [periplasm]

440. ijo1366_T_ECOLI_1665_COBALT2tpp
   cobalt2 [periplasm] -> Co2+ [cytosol]

441. ijo1366_T_ECOLI_1539_COBALT2abcpp
   H2O [cytosol] + ATP [cytosol] + Co2+ [cytosol] -> ADP [cytosol] + Phosphate [cytosol] + H+ [cytosol] + cobalt2 [periplasm]

442. ijo1366_T_ECOLI_1663_COBALT2t3pp
   H+ [periplasm] + Co2+ [cytosol] -> H+ [cytosol] + cobalt2 [periplasm]

443. ijo1366_T_ECOLI_1381_12DGR120tipp
   12dgr120 [periplasm] -> 1,2-Diacyl-sn-glycerol (didodecanoyl, n-C12:0) [cytosol]

444. ijo1366_T_ECOLI_1807_GLNtex
   gln-L [extracellular space] <-> gln-L [periplasm]

445. ijo1366_T_ECOLI_1566_GLNabcpp
   H2O [cytosol] + ATP [cytosol] + gln-L [periplasm] -> ADP [cytosol] + Phosphate [cytosol] + L-Glutamine [cytosol] + H+ [cytosol]

446. ijo1366_T_ECOLI_1402_26DAHtex
   26dap-M [extracellular space] <-> 26dap-M [periplasm]

447. ijo1366_T_ECOLI_1403_DAPabcpp
   H2O [cytosol] + ATP [cytosol] + 26dap-M [periplasm] -> ADP [cytosol] + Phosphate [cytosol] + H+ [cytosol] + 26dap-M [cytosol]

448. ijo1366_T_ECOLI_1619_PGP140abcpp
   H2O [cytosol] + ATP [cytosol] + Phosphatidylglycerophosphate (ditetradecanoyl, n-C14:0) [cytosol] -> ADP [cytosol] + Phosphate [cytosol] + H+ [cytosol] + pgp140 [periplasm]

449. ijo1366_ECOLI_2062_ECAtpp_nottransport
   Undecaprenyl-diphospho N-acetylglucosamine-N-acetylmannosaminuronate-N-acetamido-4,6-dideoxy-D-galactose [cytosol] -> unagamuf [periplasm]

450. ijo1366_T_ECOLI_2000_PEAMNtex
   peamn [extracellular space] <-> peamn [periplasm]

451. ijo1366_T_ECOLI_2019_R5Ptex
   r5p [extracellular space] <-> r5p [periplasm]

452. ijo1366_T_ECOLI_1921_Ktex
   k [extracellular space] <-> k [periplasm]

453. ijo1366_T_ECOLI_1849_Kt2pp
   H+ [periplasm] + k [periplasm] -> H+ [cytosol] + K+ [cytosol]

454. ijo1366_T_ECOLI_1576_Kabcpp
   H2O [cytosol] + ATP [cytosol] + k [periplasm] -> ADP [cytosol] + Phosphate [cytosol] + H+ [cytosol] + K+ [cytosol]

455. ijo1366_T_ECOLI_2061_UMPtex
   ump [extracellular space] <-> ump [periplasm]

456. ijo1366_T_ECOLI_1915_IMPtex
   imp [extracellular space] <-> imp [periplasm]

457. ijo1366_T_ECOLI_1962_MOBDtex
   mobd [extracellular space] <-> mobd [periplasm]

458. ijo1366_T_ECOLI_1592_MOBDabcpp
   H2O [cytosol] + ATP [cytosol] + mobd [periplasm] -> ADP [cytosol] + Phosphate [cytosol] + H+ [cytosol] + Molybdate [cytosol]

459. ijo1366_T_ECOLI_1412_2AGPG140tipp
   2agpg140 [periplasm] -> 2-Acyl-sn-glycero-3-phosphoglycerol (n-C14:0) [cytosol]

460. ijo1366_T_ECOLI_1951_METtex
   met-L [extracellular space] <-> met-L [periplasm]

461. ijo1366_T_ECOLI_1588_METabcpp
   H2O [cytosol] + ATP [cytosol] + met-L [periplasm] -> ADP [cytosol] + Phosphate [cytosol] + L-Methionine [cytosol] + H+ [cytosol]

462. ijo1366_T_ECOLI_2063_URAtex
   ura [extracellular space] <-> ura [periplasm]

463. ijo1366_T_ECOLI_1888_URAt2rpp
   H+ [periplasm] + ura [periplasm] <-> H+ [cytosol] + ura [cytosol]

464. ijo1366_T_ECOLI_1887_URAt2pp
   H+ [periplasm] + ura [periplasm] -> H+ [cytosol] + ura [cytosol]

465. ijo1366_T_ECOLI_1917_INSTtex
   inost [extracellular space] <-> inost [periplasm]

466. T_ECOLI_1659_CLtex
   Chloride [extracellular space] <-> C00115 [periplasm]

467. T_ECOLI_1358_CLt3_2pp
   H+ [cytosol] + 2 C00115 [periplasm] -> H+ [periplasm] + 2 C00115 [cytosol]

468. ijo1366_T_ECOLI_1432_3AMPtex
   3amp [extracellular space] <-> 3amp [periplasm]

469. ijo1366_T_ECOLI_1902_H2O2tex
   h2o2 [extracellular space] <-> h2o2 [periplasm]

470. ijo1366_T_ECOLI_1388_12PPDRtex
   12ppd-R [extracellular space] <-> 12ppd-R [periplasm]

471. ijo1366_T_ECOLI_1389_12PPDRtpp
   12ppd-R [periplasm] <-> 12ppd-R [cytosol]

472. ijo1366_T_ECOLI_1613_PG141abcpp
   H2O [cytosol] + ATP [cytosol] + Phosphatidylglycerol (ditetradec-7-enoyl, n-C14:1) [cytosol] -> ADP [cytosol] + Phosphate [cytosol] + H+ [cytosol] + pg141 [periplasm]

473. ijo1366_T_ECOLI_1770_G3PGtex
   g3pg [extracellular space] <-> g3pg [periplasm]

474. ijo1366_T_ECOLI_1561_G3PGabcpp
   H2O [cytosol] + ATP [cytosol] + g3pg [periplasm] -> ADP [cytosol] + Phosphate [cytosol] + H+ [cytosol] + Glycerophosphoglycerol [cytosol]

475. T_ECOLI_1049_DM_HMFURN
   4-hydroxy-5-methyl-3(2H)-furanone [cytosol] -> 4-hydroxy-5-methyl-3(2H)-furanone [extracellular space]

476. ijo1366_T_ECOLI_1602_PA180abcpp
   H2O [cytosol] + ATP [cytosol] + 1,2-dioctadecanoyl-sn-glycerol 3-phosphate [cytosol] -> ADP [cytosol] + Phosphate [cytosol] + H+ [cytosol] + pa180 [periplasm]

477. ijo1366_T_ECOLI_1974_NACtex
   nac [extracellular space] <-> nac [periplasm]

478. ijo1366_T_ECOLI_1975_NACtpp
   nac [periplasm] -> Niacin [cytosol]

479. ijo1366_T_ECOLI_2030_SPMDtex
   spmd [extracellular space] <-> spmd [periplasm]

480. ijo1366_T_ECOLI_1632_SPMDabcpp
   H2O [cytosol] + ATP [cytosol] + spmd [periplasm] -> ADP [cytosol] + Phosphate [cytosol] + H+ [cytosol] + Spermidine [cytosol]

481. Spermidine transport out via proton antiport (periplasm)
   H+ [periplasm] + Spermidine [cytosol] -> H+ [cytosol] + spmd [periplasm]

482. ijo1366_T_ECOLI_2051_TYMtex
   tym [extracellular space] <-> tym [periplasm]

483. ijo1366_T_ECOLI_1667_CPGNUtpp
   H+ [periplasm] + cpgn-un [cytosol] -> H+ [cytosol] + cpgn-un [periplasm]

484. ijo1366_T_ECOLI_1668_CPGNUtex
   H+ [periplasm] + cpgn-un [periplasm] -> H+ [cytosol] + cpgn-un [extracellular space]

485. ijo1366_T_ECOLI_1696_DCYTtex
   dcyt [extracellular space] <-> dcyt [periplasm]

486. ijo1366_T_ECOLI_1697_DCYTt2pp
   H+ [periplasm] + dcyt [periplasm] -> H+ [cytosol] + Deoxycytidine [cytosol]

487. ijo1366_T_ECOLI_1383_12DGR141tipp
   12dgr141 [periplasm] -> 1,2-Diacyl-sn-glycerol (ditetradec-7-enoyl, n-C14:1) [cytosol]

488. ijo1366_T_ECOLI_2011_PPPNtex
   pppn [extracellular space] <-> Phenylpropanoate [periplasm]

489. ijo1366_T_ECOLI_1870_PPPNt2rpp
   H+ [periplasm] + Phenylpropanoate [periplasm] <-> H+ [cytosol] + Phenylpropanoate [cytosol]

490. ijo1366_T_ECOLI_1791_GAMAN6Ptex
   gam6p [extracellular space] <-> gam6p [periplasm]

491. ijo1366_T_ECOLI_1792_GAM6Pt6_2pp
   2 Phosphate [cytosol] + gam6p [periplasm] -> 2 Phosphate [periplasm] + gam6p [cytosol]

492. ijo1366_T_ECOLI_1646_CA2t3pp
   Ca2+ [cytosol] + H+ [periplasm] -> ca2 [periplasm] + H+ [cytosol]

493. ijo1366_T_ECOLI_1738_FE3DHBZStonex
   H+ [periplasm] + fe3dhbzs [extracellular space] -> H+ [cytosol] + fe3dhbzs [periplasm]

494. ijo1366_T_ECOLI_1554_FE3DHBZSabcpp
   H2O [cytosol] + ATP [cytosol] + fe3dhbzs [periplasm] -> ADP [cytosol] + Phosphate [cytosol] + H+ [cytosol] + fe3dhbzs [cytosol]

495. ijo1366_T_ECOLI_1956_MINOHPtexi
   minohp [extracellular space] -> minohp [periplasm]

496. ijo1366_T_ECOLI_2049_TTDCEAtexi
   ttdcea [extracellular space] -> ttdcea [periplasm]

497. ijo1366_ECOLI_1538_FACOAL141t2pp_nottransport
   ATP [cytosol] + CoA [cytosol] + H+ [periplasm] + ttdcea [periplasm] -> PPi [cytosol] + AMP [cytosol] + H+ [cytosol] + Tetradecenoyl-CoA (n-C14:1CoA) [cytosol]

498. ijo1366_T_ECOLI_2024_SERtex
   ser-L [extracellular space] <-> ser-L [periplasm]

499. ijo1366_T_ECOLI_1795_GLCtexi
   glc-D [extracellular space] -> glc-D [periplasm]

500. ijo1366_T_ECOLI_2048_TTDCAtexi
   ttdca [extracellular space] -> ttdca [periplasm]

501. ijo1366_ECOLI_1537_FACOAL140t2pp_nottransport
   ATP [cytosol] + CoA [cytosol] + H+ [periplasm] + ttdca [periplasm] -> PPi [cytosol] + AMP [cytosol] + H+ [cytosol] + tdcoa [cytosol]

502. ijo1366_T_ECOLI_1695_DCMPtex
   dcmp [extracellular space] <-> dcmp [periplasm]

503. ijo1366_T_ECOLI_1624_PGP181abcpp
   H2O [cytosol] + ATP [cytosol] + Phosphatidylglycerophosphate (dioctadec-11-enoyl, n-C18:1) [cytosol] -> ADP [cytosol] + Phosphate [cytosol] + H+ [cytosol] + pgp181 [periplasm]

504. ijo1366_T_ECOLI_1949_MELIBtex
   melib [extracellular space] <-> melib [periplasm]

505. ijo1366_T_ECOLI_1859_MELIBt2pp
   H+ [periplasm] + melib [periplasm] -> H+ [cytosol] + melib [cytosol]

506. ijo1366_T_ECOLI_1858_MELIBt3ipp
   H+ [periplasm] + melib [cytosol] -> H+ [cytosol] + melib [periplasm]

507. ijo1366_T_ECOLI_1607_PE160abcpp
   H2O [cytosol] + ATP [cytosol] + Phosphatidylethanolamine (dihexadecanoyl, n-C16:0) [cytosol] -> ADP [cytosol] + Phosphate [cytosol] + H+ [cytosol] + pe160 [periplasm]

508. ijo1366_T_ECOLI_1905_HDCAtexi
   hdca [extracellular space] -> hdca [periplasm]

509. ijo1366_ECOLI_1531_FACOAL160t2pp_nottransport
   ATP [cytosol] + CoA [cytosol] + H+ [periplasm] + hdca [periplasm] -> PPi [cytosol] + AMP [cytosol] + H+ [cytosol] + Palmitoyl-CoA [cytosol]

510. ijo1366_T_ECOLI_1920_ISETACtex
   isetac [extracellular space] <-> isetac [periplasm]

511. ijo1366_T_ECOLI_1575_ISETACabcpp
   H2O [cytosol] + ATP [cytosol] + isetac [periplasm] -> ADP [cytosol] + Phosphate [cytosol] + H+ [cytosol] + isetac [cytosol]

512. ijo1366_T_ECOLI_1942_MALTTTRtexi
   maltttr [extracellular space] -> maltttr [periplasm]

513. ijo1366_T_ECOLI_1586_MALTTTRabcpp
   H2O [cytosol] + ATP [cytosol] + maltttr [periplasm] -> ADP [cytosol] + Phosphate [cytosol] + H+ [cytosol] + maltttr [cytosol]

514. T_ECOLI_1746_FEOXAMUtpp
   H+ [periplasm] + feoxam-un [cytosol] -> H+ [cytosol] + feoxam-un [periplasm]

515. T_ECOLI_1747_FEOXAMUtex
   H+ [periplasm] + feoxam-un [periplasm] -> H+ [cytosol] + feoxam-un [extracellular space]

516. Ferroxamine (minus Fe3) secretion (to extracellular)
   H+ [periplasm] + feoxam-un [periplasm] -> H+ [cytosol] + feoxam-un [extracellular space]

517. ijo1366_T_ECOLI_1995_OCTAtex
   octanoate [extracellular space] <-> octa [periplasm]

518. ijo1366_ECOLI_1536_FACOAL80t2pp_nottransport
   ATP [cytosol] + CoA [cytosol] + H+ [periplasm] + octa [periplasm] -> PPi [cytosol] + AMP [cytosol] + H+ [cytosol] + occoa [cytosol]

519. ijo1366_T_ECOLI_1494_AMPtex
   amp [extracellular space] <-> amp [periplasm]

520. ijo1366_T_ECOLI_1717_DURItex
   duri [extracellular space] <-> duri [periplasm]

521. ijo1366_T_ECOLI_1718_DURIt2pp
   H+ [periplasm] + duri [periplasm] -> H+ [cytosol] + Deoxyuridine [cytosol]

522. ijo1366_T_ECOLI_2020_RIBtex
   rib-D [extracellular space] <-> rib-D [periplasm]

523. ijo1366_T_ECOLI_1630_RIBabcpp
   H2O [cytosol] + ATP [cytosol] + rib-D [periplasm] -> ADP [cytosol] + Phosphate [cytosol] + H+ [cytosol] + rib-D [cytosol]

524. ijo1366_T_ECOLI_1370_THD2pp
   NADH [cytosol] + NADP [cytosol] + 2 H+ [periplasm] -> NAD [cytosol] + NADPH [cytosol] + 2 H+ [cytosol]

525. ijo1366_T_ECOLI_1480_BALAtex
   ala-B [extracellular space] <-> ala-B [periplasm]

526. ijo1366_T_ECOLI_1481_BALAt2pp
   H+ [periplasm] + ala-B [periplasm] -> H+ [cytosol] + ala-B [cytosol]

527. ijo1366_T_ECOLI_2058_UDPGALtex
   udpgal [extracellular space] <-> udpgal [periplasm]

528. ijo1366_T_ECOLI_1444_5DGLCNtex
   5dglcn [extracellular space] <-> 5dglcn [periplasm]

529. ijo1366_T_ECOLI_1445_5DGLCNt2rpp
   H+ [periplasm] + 5dglcn [periplasm] <-> H+ [cytosol] + 5dglcn [cytosol]

530. ijo1366_T_ECOLI_1952_METSOX2tex
   metsox-R-L [extracellular space] <-> metsox-R-L [periplasm]

Subsystem: Transport